Path2Models BMID000000142365: Biosynthesis of type II polyketide products
Organism: Escherichia coli LF82
1 reaction and 2 genes.
The model assigns no subsystems; reactions are grouped by the KEGG pathway of their KEGG reaction, so a group may be only a fragment of its pathway. Arrows are two-way because the pipeline did not curate directions.

1. FMNH2:NAD+ oxidoreductase, EC 1.5.1.-, 1.5.1.29, 1.5.1.39, 1.5.1.41, 1.5.1.42
   2 H(+) + NADH(2-) + flavin mononucleotide ⇌ FMNH2 + NAD(+)  (intracellular)
   Genes: LF82_0736 or LF82_2192